One subsystem of AGORA 1.03 Alistipes onderdonkii DSM 19147, a genome-scale metabolic model of Alistipes onderdonkii DSM 19147: 6 reactions and 5 genes.

- N2-Acetyl-L-aminoadipyl-delta-phosphate + NADPH -> N2-Acetyl-L-aminoadipate semialdehyde + NADP+ + phosphate in the cytosol. Lysine biosynthesis AAA pathway 2/AcetylCoA to Lysine, encoded by g.29550.CDS.2069.
- LL-2,6-Diaminoheptanedioate <-> meso-2,6-Diaminoheptanedioate in the cytosol. diaminopimelate epimerase (EC 5.1.1.7), encoded by g.29550.CDS.1986.
- meso-2,6-Diaminoheptanedioate + H+ -> CO2 + L-lysinium(1+) in the cytosol. diaminopimelate decarboxylase (EC 4.1.1.20), encoded by g.29550.CDS.1171.
- L-lysinium(1+) <-> (3S)-3,6-Diaminohexanoate in the cytosol. Lysine 2,3-aminomutase (EC 5.4.3.2), encoded by g.29550.CDS.2974.
- L-2-Amino-6-oxopimelate -> H2O + H+ + 2,3,4,5-Tetrahydrodipicolinate in the cytosol. L-2-Amino-6-oxopimelate conversion to 2,3,4,5-Tetrahydrodipicolinate (spontaneous), encoded by unknown gene.
- H2O + Succinyl-CoA + 2,3,4,5-Tetrahydrodipicolinate -> CoA + N-Succinyl-2-L-amino-6-oxoheptanedioate in the cytosol. tetrahydrodipicolinate succinylase (EC 2.3.1.117), encoded by g.29550.CDS.2924 or g.29550.CDS.2924.

Subsystem: Lysine metabolism